# Cardiolipin Biosynthesis CL(i-12:0/a-21:0/i-20:0/i-17:0) (SMP0050676, PW051584)

Organism: Homo sapiens
Category: Disease

## Summary
Cardiolipin (CL) is an important component of the inner mitochondrial membrane where it constitutes about 20% of the total lipid composition. It is essential for the optimal function of numerous enzymes that are involved in mitochondrial energy metabolism. (Wikipedia) Cardiolipin biosynthesis occurs mainly in the mitochondria, but there also exists an alternative synthesis route for CDP-diacylglycerol that takes place in the endoplasmic reticulum. This second route may supplement this pathway. All membrane-localized enzymes are coloured dark green in the image. First, dihydroxyacetone phosphate (or glycerone phosphate) from glycolysis is used by the cytosolic enzyme glycerol-3-phosphate dehydrogenase [NAD(+)] to synthesize sn-glycerol 3-phosphate. Second, the mitochondrial outer membrane enzyme glycerol-3-phosphate acyltransferase esterifies an acyl-group to the sn-1 position of sn-glycerol 3-phosphate to form 1-acyl-sn-glycerol 3-phosphate (lysophosphatidic acid or LPA). Third, the enzyme 1-acyl-sn-glycerol-3-phosphate acyltransferase converts LPA into phosphatidic acid (PA or 1,2-diacyl-sn-glycerol 3-phosphate) by esterifying an acyl-group to the sn-2 position of the glycerol backbone. PA is then transferred to the inner mitochondrial membrane to continue cardiolipin synthesis. Fourth, magnesium-dependent phosphatidate cytidylyltransferase catalyzes the conversion of PA into CDP-diacylglycerol. Fifth, CDP-diacylglycerol--glycerol-3-phosphate 3-phosphatidyltransferase synthesizes phosphatidylglycerophosphate (PGP). Sixth, phosphatidylglycerophosphatase and protein-tyrosine phosphatase dephosphorylates PGP to form phosphatidylglycerol (PG). Last, cardiolipin synthase catalyzes the synthesis of cardiolipin by transferring a phosphatidyl group from a second CDP-diacylglycerol to PG. It requires a divalent metal cation cofactor. Newly synthesized cardiolipins undergo remodeling, a process carried out by the enzyme tafazzin. A mutated tafazzin gene disrupts this post-synthetic remodeling and causes Barth syndrome (BTHS), an X-linked human disease (PMID: 16973164). BTHS patients seem to lack acyl specificity and consequently, many potential cardiolipin species can exist (PMID: 16226238).

## Reactions and transport
1. NADH + Dihydroxyacetone phosphate + Hydrogen Ion => NAD + Glycerol 3-phosphate; enzyme: Glycerol-3-phosphate dehydrogenase [NAD(+)], cytoplasmic (GPD1)
2. Isododecanoyl-CoA + Glycerol 3-phosphate => Coenzyme A + LPA(i-12:0/0:0); enzyme: Glycerol-3-phosphate acyltransferase 1, mitochondrial (GPAM)
3. LPA(i-12:0/0:0) + Anteisoheneicosanoyl-CoA => Coenzyme A + PA(i-12:0/a-21:0); enzyme: 1-acyl-sn-glycerol-3-phosphate acyltransferase epsilon (AGPAT5)
4. Cytidine triphosphate + PA(i-12:0/a-21:0) => CDP-DG(i-12:0/a-21:0) + Pyrophosphate; enzyme: Phosphatidate cytidylyltransferase 2 (CDS2); EC 2.7.7.41
5. CDP-DG(i-12:0/a-21:0) + Glycerol 3-phosphate => Cytidine monophosphate + PGP(i-12:0/a-21:0); enzyme: CDP-diacylglycerol--glycerol-3-phosphate 3-phosphatidyltransferase, mitochondrial (PGS1); EC 2.7.8.5
6. Water + PGP(i-12:0/a-21:0) => Phosphate + PG(i-12:0/a-21:0); enzyme: Phosphatidylglycerophosphatase and protein-tyrosine phosphatase 1 (PTPMT1)
7. CDP-DG(i-20:0/i-17:0) + PG(i-12:0/a-21:0) => Cytidine monophosphate + CL(i-12:0/a-21:0/i-20:0/i-17:0); enzyme: Cardiolipin synthase (CRLS1)

## Linked pathways
Glycolysis via Dihydroxyacetone phosphate

## Proteins
Phosphatidate cytidylyltransferase 2 (CDS2, O95674); Cardiolipin synthase (CRLS1, Q9UJA2); CDP-diacylglycerol--glycerol-3-phosphate 3-phosphatidyltransferase, mitochondrial (PGS1, Q32NB8); Glycerol-3-phosphate acyltransferase 1, mitochondrial (GPAM, Q9HCL2); Glycerol-3-phosphate dehydrogenase [NAD(+)], cytoplasmic (GPD1, P21695); Phosphatidylglycerophosphatase and protein-tyrosine phosphatase 1 (PTPMT1, Q8WUK0); 1-acyl-sn-glycerol-3-phosphate acyltransferase epsilon (AGPAT5, Q9NUQ2)

## Metabolites
Anteisoheneicosanoyl-CoA; CDP-DG(i-12:0/a-21:0); CDP-DG(i-20:0/i-17:0); CL(i-12:0/a-21:0/i-20:0/i-17:0); Coenzyme A; Cytidine monophosphate; Cytidine triphosphate; Dihydroxyacetone phosphate; Glycerol 3-phosphate; Hydrogen Ion; Isododecanoyl-CoA; LPA(i-12:0/0:0); NAD; NADH; PA(i-12:0/a-21:0); PG(i-12:0/a-21:0); PGP(i-12:0/a-21:0); Phosphate; Pyrophosphate; Water

## References
PMID 16678169, PMID 21173190, PMID 22409430, PMID 18238778, PMID 16460752, PMID 24549054, PMID 7772607, PMID 14702039, PMID 17974005